Pentose phosphate pathway in Clostridium sp. CAG:510
Subsystem of 1262816.0 (lanl/friendlyNets), a genome-scale metabolic model of Clostridium sp. CAG:510. It holds 7 reactions and 8 genes.
The model file names no subsystems; reactions are grouped by the subsystem or pathway that their identifiers have in BiGG, VMH, KEGG or MetaCyc, so a group may be only a fragment of its pathway.

1. 2-Deoxy-D-ribose 1-phosphate 1,5-phosphomutase (rxn01986_c0), EC 5.4.2.7
   deoxyribose-1-phosphate <-> deoxyribose-5-phosphate  (cytosol)
   Genes: CDA67929.1

2. 2-deoxy-D-ribose-5-phosphate acetaldehyde-lyase (D-glyceraldehyde-3-phosphate-forming) (rxn00784_c0), EC 4.1.2.4
   deoxyribose-5-phosphate <-> Acetaldehyde + Glyceraldehyde3-phosphate  (cytosol)
   Genes: CDA68769.1

3. Sedoheptulose-7-phosphate:D-glyceraldehyde-3-phosphate glycolaldehyde transferase (rxn01200_c0), EC 2.2.1.1
   Sedoheptulose7-phosphate + Glyceraldehyde3-phosphate <-> ribose-5-phosphate + D-Xylulose5-phosphate  (cytosol)
   Genes: CDA69290.1 or CDA69289.1

4. D-ribose-5-phosphate aldose-ketose-isomerase (rxn00777_c0), EC 5.3.1.6
   ribose-5-phosphate <-> D-Ribulose5-phosphate  (cytosol)
   Genes: CDA68203.1

5. D-Ribulose-5-phosphate 3-epimerase (rxn01116_c0), EC 5.1.3.1
   D-Ribulose5-phosphate <-> D-Xylulose5-phosphate  (cytosol)
   Genes: CDA67542.1

6. ATP:D-ribose-5-phosphate diphosphotransferase (rxn00770_c0), EC 2.7.6.1
   ATP + ribose-5-phosphate <-> AMP + H+ + PRPP  (cytosol)
   Genes: CDA69245.1 or CDA68150.1

7. D-Ribose 1,5-phosphomutase (rxn00778_c0), EC 5.4.2.2, 5.4.2.7
   Ribose 1-phosphate <-> ribose-5-phosphate  (cytosol)
   Genes: CDA67929.1

Genes: CDA68203.1, CDA67542.1, CDA67929.1, CDA68769.1, CDA69245.1, CDA68150.1, CDA69290.1, CDA69289.1